Arginine and proline metabolism in Staphylococcus xylosus NJ
Subsystem of AGORA2 Staphylococcus xylosus NJ, a genome-scale metabolic model of Staphylococcus xylosus NJ, version 2.01. It holds 32 reactions and 37 genes.

1. cis-4-Hydroxy-D-proline:oxygen oxidoreductase (deaminating), EC 1.4.3.3
   cis-4-Hydroxy-D-proline + O2 => 1-Pyrroline-4-hydroxy-2-carboxylate + Hydrogen peroxide + H+  (cytosol)
   Genes: g.31520.CDS.486

2. 1-Pyrroline-4-hydroxy-2-carboxylate aminohydrolase (decyclizing), EC 3.5.4.22
   1-Pyrroline-4-hydroxy-2-carboxylate + H2O + H+ <=> 2,5-Dioxopentanoate + Ammonium  (cytosol)
   Genes: g.31520.CDS.661

3. acetylornithine transaminase, EC 2.6.1.11
   N(2)-acetyl-L-ornithine + 2-Oxoglutarate <=> 2-acetamido-5-oxopentanoate + L-glutamate  (cytosol)
   Genes: 1262650.3.1894_7.peg

4. ornithine transacetylase, EC 2.3.1.35
   N(2)-acetyl-L-ornithine + L-glutamate <=> N-acetyl-L-glutamate(2-) + Ornithine  (cytosol)
   Genes: 1262650.3.1107_17.peg or 1262650.3.1766_17.peg or 1262650.3.1891_17.peg or 1262650.3.2029_17.peg

5. acetylglutamate kinase, EC 2.7.2.8
   N-acetyl-L-glutamate(2-) + ATP => N-acetyl-L-gamma-glutamyl phosphate(3-) + ADP  (cytosol)
   Genes: 1262650.3.1893_19_1.peg

6. putative succinylornthine synthesis (hypothetical reaction)
   Ornithine + Succinate => H2O + N2-Succinyl-L-ornithine  (cytosol)

7. ornithine cyclodeaminase, EC 4.3.1.12
   Ornithine => Ammonium + L-proline  (cytosol)
   Genes: 1262650.3.1022.peg

8. L-ProlineNADP+ 5-oxidoreductase, EC 1.5.1.2
   NADP+ + L-proline <=> 1-Pyrroline-5-carboxylate + 2 H+ + NADPH  (cytosol)
   Genes: 1262650.3.peg.2564

9. L-ProlineNAD+ 5-Oxidoreductase, EC 1.5.1.2, 1.5.99.8
   NAD+ + L-proline => 1-Pyrroline-5-carboxylate + 2 H+ + NADH  (cytosol)
   Genes: g.31520.CDS.2049

10. Proline Dehydrogenase, EC 1.5.-.-, 1.5.99.8
   FAD + L-proline => 1-Pyrroline-5-carboxylate + FADH2 + H+  (cytosol)
   Genes: g.31520.CDS.934

11. Adenosylmethionine Decarboxylase, EC 4.1.1.50
   S-Adenosyl-L-methionine + H+ <=> S-Adenosylmethioninamine + CO2  (cytosol)

12. allophanate hydrolase, EC 3.5.1.54
   Allophanate + H2O + 3 H+ => 2 CO2 + 2 Ammonium  (cytosol)
   Genes: (g.31520.CDS.2183 or g.31520.CDS.161) and (g.31520.CDS.2260 or g.31520.CDS.541)

13. amidase, EC 3.5.1.4
   4-Guanidinobutanamide + H2O => 4-Guanidinobutanoate + Ammonium  (cytosol)
   Genes: g.31520.CDS.1748

14. amidase, EC 3.5.1.4
   H2O + 2-Phenylacetamide => Ammonium + phenylacetate  (cytosol)
   Genes: g.31520.CDS.1748

15. amidase, EC 3.5.1.4
   Acetamide + H2O => Acetate + Ammonium  (cytosol)
   Genes: g.31520.CDS.1748

16. amidase, EC 3.5.1.4
   Acrylamide + H2O => acrylate + Ammonium  (cytosol)
   Genes: g.31520.CDS.1748

17. arginine decarboxylase, EC 4.1.1.19
   L-arginine + H+ => agmatinium(2+) + CO2  (cytosol)
   Genes: g.31520.CDS.113

18. agmatinase, EC 3.5.3.11
   agmatinium(2+) + H2O => Putrescine + Urea  (cytosol)
   Genes: g.31520.CDS.2466

19. urease, EC 3.5.1.5
   H2O + 2 H+ + Urea => CO2 + 2 Ammonium  (cytosol)
   Genes: ((g.31520.CDS.1372) and (g.31520.CDS.1431) and (g.31520.CDS.1519)) or ((g.31520.CDS.1954) and (g.31520.CDS.1072) and (g.31520.CDS.1189) and (g.31520.CDS.1920))

20. Carbamate kinase
   ATP + CO2 + Ammonium => ADP + Carbamoyl phosphate + 2 H+  (cytosol)
   Genes: g.31520.CDS.1478

21. N-acetylornithine carbamoyltransferase, EC 2.1.3.9
   N(2)-acetyl-L-ornithine + Carbamoyl phosphate => N-Acetyl-L-citrulline + phosphate  (cytosol)
   Genes: 1262650.3.peg.1882

22. L-Erythro-4-Hydroxyglutamate:2-Oxoglutarate Aminotransferase, EC 2.6.1.1
   2-Oxoglutarate + erythro-4-hydroxy-L-glutamate(1-) => 4-hydroxy-2-oxoglutarate(2-) + L-glutamate  (cytosol)
   Genes: g.31520.CDS.1829 or g.31520.CDS.98

23. 2-dehydro-3-deoxy-phosphogluconate aldolase, EC 4.1.2.14
   4-hydroxy-2-oxoglutarate(2-) <=> glyoxylate + Pyruvate  (cytosol)
   Genes: ((g.31520.CDS.1390) and (g.31520.CDS.2648 or g.31520.CDS.1390)) or ((g.31520.CDS.2648 or g.31520.CDS.1390))

24. gamma-glutamyl-gamma aminobutyric acid dehydrogenase, EC 1.2.1.-
   gamma-glutamyl-gamma-butyraldehyde + H2O + NADP+ <=> gamma-glutamyl-gamma aminobutyric acid + 2 H+ + NADPH  (cytosol)
   Genes: g.31520.CDS.2501

25. Gamma-glutamyl-gamma aminobutyric acid dehydrogenase, NAD, EC 1.2.1.-
   gamma-glutamyl-gamma-butyraldehyde + H2O + NAD+ <=> gamma-glutamyl-gamma aminobutyric acid + 2 H+ + NADH  (cytosol)
   Genes: g.31520.CDS.2501

26. methylthioadenosine nucleosidase, EC 3.2.2.16
   5-Methylthioadenosine + H2O => 5-Methylthio-D-ribose + Adenine  (cytosol)
   Genes: (g.31520.CDS.2246) and (g.31520.CDS.2246)

27. Nitric Oxide Synthase (Intermediate Forming), EC 1.14.13.39
   L-arginine + H+ + NADPH + O2 => H2O + NADP+ + N-(omega)-Hydroxyarginine  (cytosol)
   Genes: g.31520.CDS.1347

28. N-(omega)-Hydroxyarginine,NADPH:oxygen oxidoreductase (nitric-oxide-forming), EC 1.14.13.165
   NADPH + 2 N-(omega)-Hydroxyarginine + 2 O2 => 2 L-citrulline + 2 H2O + H+ + NADP+ + 2 Nitric oxide  (cytosol)
   Genes: g.31520.CDS.1347

29. Proline dehydrogenase (trans-4-Hydroxy-L-proline), EC 1.5.99.8
   trans-4-hydroxy-L-proline + FAD <=> L-1-Pyrroline-3-hydroxy-5-carboxylate + FADH2 + H+  (cytosol)
   Genes: ((g.31520.CDS.934)) or ((g.31520.CDS.545))

30. Spermidine acetyltransferase, EC 2.3.1.57
   Acetyl-CoA + Spermidine => N(1)-acetylspermidinium(2+) + CoA + H+  (cytosol)
   Genes: g.31520.CDS.667

31. Spermidine acetyltransferase (N8), EC 2.3.1.57, 2.6.1.29
   Acetyl-CoA + Spermidine => CoA + H+ + N(8)-acetylspermidinium(2+)  (cytosol)
   Genes: g.31520.CDS.667

32. N-succinyl-L-citrulline desuccinylase (spontaneous)
   H2O + N-succinyl-L-citrulline => L-citrulline + H+ + Succinate  (cytosol)

Genes: g.31520.CDS.661, g.31520.CDS.486, 1262650.3.1893_19_1.peg, 1262650.3.peg.1882, 1262650.3.1894_7.peg, g.31520.CDS.2466, g.31520.CDS.2183, g.31520.CDS.161, g.31520.CDS.2260, g.31520.CDS.541, g.31520.CDS.1748, g.31520.CDS.113, g.31520.CDS.1478, g.31520.CDS.1390, g.31520.CDS.2648, g.31520.CDS.1829, g.31520.CDS.98, g.31520.CDS.2501, g.31520.CDS.2246, g.31520.CDS.1347, 1262650.3.1022.peg, 1262650.3.1107_17.peg, 1262650.3.1766_17.peg, 1262650.3.1891_17.peg, 1262650.3.2029_17.peg, 1262650.3.peg.2564, g.31520.CDS.2049, g.31520.CDS.934, g.31520.CDS.545, g.31520.CDS.667, g.31520.CDS.1372, g.31520.CDS.1431, g.31520.CDS.1519, g.31520.CDS.1954, g.31520.CDS.1072, g.31520.CDS.1189, g.31520.CDS.1920